One subsystem of 1958820.0 (lanl/friendlyNets), a genome-scale metabolic model of Bacteroidales bacterium Phil12: 8 reactions and 9 genes.
The model file names no subsystems; reactions are grouped by the subsystem or pathway that their identifiers have in BiGG, VMH, KEGG or MetaCyc, so a group may be only a fragment of its pathway.

reaction | equation | compartment | EC | gene rule | PMID
(S)-malate:NAD+ oxidoreductase | L-Malate + NAD <-> NADH + Oxaloacetate + H+ | cytosol | 1.1.1.299, 1.1.1.37 | MDA3822586.1 | -
acetyl-CoA:oxaloacetate C-acetyltransferase (thioester-hydrolysing) | H2O + Acetyl-CoA + Oxaloacetate -> CoA + H+ + Citrate | cytosol | 2.3.3.1, 2.3.3.16, 2.3.3.3 | MDA3821017.1 or MDA3821109.1 | -
citrate hydro-lyase (cis-aconitate-forming) | Citrate <-> H2O + cis-Aconitate | cytosol | 4.2.1.3, 4.2.1.4 | MDA3821240.1 or MDA3823252.1 | -
isocitrate hydro-lyase (cis-aconitate-forming) | Isocitrate <-> cis-Aconitate + H2O | cytosol | 4.2.1.3 | MDA3821240.1 or MDA3823252.1 | -
Succinate:CoA ligase (ADP-forming) | ATP + CoA + Succinate -> Succinyl-CoA + ADP + Phosphate | cytosol | 6.2.1.5 | MDA3823080.1 | -
2-oxoglutarate:ferredoxin oxidoreductase (decarboxylating) | CoA + 2-Oxoglutarate + 2 Oxidizedferredoxin -> CO2 + H+ + Succinyl-CoA + 2 Reducedferredoxin | cytosol | 1.2.7.3 | MDA3823817.1 or MDA3823816.1 or MDA3823816.1 | -
3-Carboxy-1-hydroxypropyl-ThPP:lipoamde | 3-Carboxy-1-hydroxypropyl-ThPP + Lipoamide <-> S-Succinyldihydrolipoamide + TPP | cytosol | 1.2.4.2 | MDA3821465.1 | -
2-Oxoglutarate:Thiamin diphosphate 2-oxidoreductase(decarboxylating | 2-Oxoglutarate + TPP + H+ -> CO2 + 3-Carboxy-1-hydroxypropyl-ThPP | cytosol | 1.2.4.2 | MDA3821465.1 | -

Genes: MDA3821465.1, MDA3822586.1, MDA3823080.1, MDA3821240.1, MDA3823252.1, MDA3821017.1, MDA3821109.1, MDA3823817.1, MDA3823816.1

Subsystem: Citrate cycle (TCA cycle)